A KEGG organism pathway
Organism: Buteo buteo (common buzzard) (Eukaryotes > Animals > Birds > Accipitriformes)
The steps and any description are KEGG's general ones. This genome's genes are matched to them by orthology.
Only part of this genome's gene assignments is listed here.

Reaction sequence 1 (genes listed for only part of it)
(1) UDP-N-acetyl-alpha-D-glucosamine => N-Acetyl-D-mannosamine. UDP-N-acetyl-alpha-D-glucosamine + H2O <=> N-Acetyl-D-mannosamine + UDP (R00414, EC 3.2.1.183). Catalysed by bifunctional UDP-N-acetylglucosamine 2-epimerase / N-acetylmannosamine kinase: GNE (142027222).
(2) N-Acetyl-D-mannosamine => N-Acetyl-D-mannosamine 6-phosphate. ATP + N-Acetyl-D-mannosamine <=> ADP + N-Acetyl-D-mannosamine 6-phosphate (R02705, EC 2.7.1.60). Catalysed by bifunctional UDP-N-acetylglucosamine 2-epimerase / N-acetylmannosamine kinase: GNE.
(3) N-Acetyl-D-mannosamine 6-phosphate => N-Acetylneuraminate 9-phosphate. N-Acetylneuraminate 9-phosphate + Orthophosphate <=> N-Acetyl-D-mannosamine 6-phosphate + Phosphoenolpyruvate + H2O (R04435, EC 2.5.1.56, 2.5.1.57). Catalysed by sialic acid synthase: NANS (142027225).
(4) N-Acetylneuraminate 9-phosphate => N-Acetylneuraminate. N-Acetylneuraminate 9-phosphate + H2O <=> N-Acetylneuraminate + Orthophosphate (R01805, EC 3.1.3.29). Catalysed by N-acylneuraminate-9-phosphatase: NANP (142038079).
(5) N-Acetylneuraminate <=> CMP-N-acetylneuraminate. CTP + N-Acetylneuraminate <=> Diphosphate + CMP-N-acetylneuraminate (R01117, EC 2.7.7.43). Catalysed by N-acylneuraminate/3-deoxy-D-glycero-D-galacto-nononate cytidylyltransferase: CMAS (142042027).
(6) CMP-N-acetylneuraminate <=> CMP-N-glycoloylneuraminate. Reaction R01115.

Reaction sequence 2
(1) D-Fructose 6-phosphate => D-Glucosamine 6-phosphate. L-Glutamine + D-Fructose 6-phosphate <=> L-Glutamate + D-Glucosamine 6-phosphate (R00768, EC 2.6.1.16). Catalysed by glutamine---fructose-6-phosphate transaminase (isomerizing): GFPT1 (142038337), GFPT2 (142044232).
(2) D-Glucosamine 6-phosphate => N-Acetyl-D-glucosamine 6-phosphate. Acetyl-CoA + D-Glucosamine 6-phosphate <=> CoA + N-Acetyl-D-glucosamine 6-phosphate (R02058, EC 2.3.1.4). Catalysed by glucosamine-phosphate N-acetyltransferase: GNPNAT1 (142032384).
(3) N-Acetyl-D-glucosamine 6-phosphate <=> N-Acetyl-alpha-D-glucosamine 1-phosphate (R08193, EC 5.4.2.3). Catalysed by phosphoacetylglucosamine mutase: PGM3 (142039712).
(4) N-Acetyl-alpha-D-glucosamine 1-phosphate => UDP-N-acetyl-alpha-D-glucosamine. UTP + N-Acetyl-alpha-D-glucosamine 1-phosphate <=> Diphosphate + UDP-N-acetyl-alpha-D-glucosamine (R00416, EC 2.7.7.23). Catalysed by UDP-N-acetylglucosamine/UDP-N-acetylgalactosamine diphosphorylase: UAP1 (142035825), UAP1L1 (142043584).

Reaction sequence 3
(1) alpha-D-Glucose => alpha-D-Glucose 6-phosphate. ATP + alpha-D-Glucose <=> ADP + alpha-D-Glucose 6-phosphate (R01786, EC 2.7.1.2). Catalysed by glucokinase: GCK (142038362).
(2) alpha-D-Glucose 6-phosphate => D-Glucose 1-phosphate. D-Glucose 1-phosphate <=> alpha-D-Glucose 6-phosphate (R00959, EC 5.4.2.2). Catalysed by phosphoglucomutase: PGM1 (142035291); phosphoglucomutase / phosphopentomutase: PGM2 (142029444).
(3) D-Glucose 1-phosphate => UDP-glucose. UTP + D-Glucose 1-phosphate <=> Diphosphate + UDP-glucose (R00289, EC 2.7.7.9). Catalysed by UTP--glucose-1-phosphate uridylyltransferase: UGP2 (142034407).

Reaction sequence 4
(1) GDP-mannose => GDP-4-dehydro-6-deoxy-D-mannose. GDP-mannose <=> GDP-4-dehydro-6-deoxy-D-mannose + H2O (R00888, EC 4.2.1.47). Catalysed by GDPmannose 4,6-dehydratase: GMDS (142042402).
(2) GDP-4-dehydro-6-deoxy-D-mannose => GDP-L-fucose. GDP-L-fucose + NADP+ <=> GDP-4-dehydro-6-deoxy-D-mannose + NADPH + H+ (R05692, EC 1.1.1.271). Catalysed by GDP-L-fucose synthase: GFUS (142029355).

Reaction sequence 5 (genes listed for only part of it)
(1) D-Mannose => D-Mannose 6-phosphate. Reaction R01326.
(2) D-Mannose 6-phosphate <=> D-Mannose 1-phosphate (R01818, EC 5.4.2.8). Catalysed by phosphomannomutase: PMM1 (142042060), PMM2 (142045350).
(3) D-Mannose 1-phosphate => GDP-mannose. GTP + D-Mannose 1-phosphate <=> Diphosphate + GDP-mannose (R00885, EC 2.7.7.13). Catalysed by mannose-1-phosphate guanylyltransferase: GMPPA (142031338), GMPPB (142042741).

Reaction sequence 6 (genes listed for only part of it)
(1) UDP-glucose => UDP-glucuronate. UDP-glucose + H2O + 2 NAD+ <=> UDP-glucuronate + 2 NADH + 2 H+ (R00286, EC 1.1.1.22). Catalysed by UDPglucose 6-dehydrogenase: UGDH (142029717).
(2) UDP-glucuronate => UDP-D-xylose. UDP-glucuronate <=> UDP-D-xylose + CO2 (R01384, EC 4.1.1.35). Catalysed by UDP-glucuronate decarboxylase: UXS1 (142044608).
(3) UDP-D-xylose <=> UDP-L-arabinose. Reaction R01473.

Further reactions
  dTDP-glucose => dTDP-4-oxo-6-deoxy-D-glucose. dTDP-glucose <=> dTDP-4-oxo-6-deoxy-D-glucose + H2O (R06513, EC 4.2.1.46). Catalysed by dTDP-glucose 4,6-dehydratase: TGDS (142039480).
  N-Acetyl-alpha-D-galactosamine 1-phosphate => UDP-N-acetyl-D-galactosamine. UTP + N-Acetyl-alpha-D-galactosamine 1-phosphate <=> Diphosphate + UDP-N-acetyl-D-galactosamine (R10183, EC 2.7.7.83). Catalysed by UDP-N-acetylglucosamine/UDP-N-acetylgalactosamine diphosphorylase: UAP1, UAP1L1.
  D-Mannose 6-phosphate => 3-Deoxy-D-glycero-D-galacto-non-2-ulopyranosonate 9-phosphate. Phosphoenolpyruvate + D-Mannose 6-phosphate + H2O <=> 3-Deoxy-D-glycero-D-galacto-non-2-ulopyranosonate 9-phosphate + Orthophosphate (R11439, EC 2.5.1.132). Catalysed by sialic acid synthase: NANS.
  3-Deoxy-D-glycero-D-galacto-non-2-ulopyranosonate => CMP-3-deoxy-D-glycero-D-galacto-non-2-ulopyranosonate. CTP + 3-Deoxy-D-glycero-D-galacto-non-2-ulopyranosonate <=> Diphosphate + CMP-3-deoxy-D-glycero-D-galacto-non-2-ulopyranosonate (R11441, EC 2.7.7.92). Catalysed by N-acylneuraminate/3-deoxy-D-glycero-D-galacto-nononate cytidylyltransferase: CMAS.
  N-Acetyl-D-glucosamine => N-Acetyl-D-glucosamine 6-phosphate. ATP + N-Acetyl-D-glucosamine <=> ADP + N-Acetyl-D-glucosamine 6-phosphate (R01201, EC 2.7.1.59). Catalysed by N-acetylglucosamine kinase: NAGK (142036830).
  alpha-D-Galactose => alpha-D-Galactose 1-phosphate. ATP + alpha-D-Galactose <=> ADP + alpha-D-Galactose 1-phosphate (R01092, EC 2.7.1.6). Catalysed by galactokinase: GALK1 (142038786).
  UDP-glucose <=> UDP-alpha-D-galactose (R00291, EC 5.1.3.2). Catalysed by UDP-glucose 4-epimerase: GALE (142040113).
  L-Fucose 1-phosphate => GDP-L-fucose. GTP + L-Fucose 1-phosphate <=> Diphosphate + GDP-L-fucose (R01951, EC 2.7.7.30). Catalysed by fucose-1-phosphate guanylyltransferase: FPGT (142035327).
  alpha-D-Glucose 6-phosphate <=> D-Fructose 6-phosphate (R13199, EC 5.3.1.9). Catalysed by glucose-6-phosphate isomerase: GPI (142036650).
  N-Acetyl-D-galactosamine => N-Acetyl-alpha-D-galactosamine 1-phosphate. N-Acetyl-D-galactosamine + ATP <=> N-Acetyl-alpha-D-galactosamine 1-phosphate + ADP (R08967, EC 2.7.1.157). Catalysed by N-acetylgalactosamine kinase: GALK2 (142039066).

Name of this pathway: Biosynthesis of nucleotide sugars - Buteo buteo (common buzzard)
KEGG pathway bbut01250
Class: Pathway map

Modules complete in this genome
  UDP-Glc biosynthesis, Glc => UDP-Glc (M00549)
  UDP-Gal biosynthesis, Gal => UDP-Gal (M00554)
  UDP-GlcNAc biosynthesis, eukaryotes, Fru-6P => UDP-GlcNAc (M00892)
  CMP-Neu5Ac/Neu5Gc biosynthesis, animals, UDP-GlcNAc => CMP-Neu5Ac => CMP-Neu5Gc (M00955)
  GDP-L-Fuc biosynthesis, GDP-Man => GDP-L-Fuc (M01016)
  UDP-GlcNAc biosynthesis, GlcNAc => UDP-GlcNAc (M01003)
  GDP-Man biosynthesis, Man => GDP-Man (M01015)
  GDP-Man biosynthesis, Fru-6P => GDP-Man (M01000)
